626935.0 (lanl/friendlyNets): Pyrimidine metabolism
Organism: Collinsella tanakaei
24 reactions and 18 genes.
The model file names no subsystems; reactions are grouped by the subsystem or pathway that their identifiers have in BiGG, VMH, KEGG or MetaCyc, so a group may be only a fragment of its pathway.

reaction | equation | compartment | EC | gene rule | PMID
rxn00364_c0: ATP:CMP phosphotransferase | ATP + CMP + H+ <=> ADP + CDP | cytosol | 2.7.4.14, 2.7.4.25 | PWM13584.1 or PWM20043.1 | -
rxn00409_c0: ATP:CDP phosphotransferase | ATP + CDP => ADP + CTP | cytosol | 2.7.4.6 | - | -
rxn05235_c0: 2'-Deoxyuridine 5'-triphosphate:oxydized-thioredoxin 2'-oxidoreductase | trdrd + CTP => dCTP + trdox + H2O | cytosol | 1.17.4.2 | PWM22203.1 or PWM13812.1 | -
rxn05059_c0: dCTP aminohydrolase (dUMP-forming) | 2 H2O + dCTP => dUMP + PPi + NH3 + H+ | cytosol | 3.5.4.30 | PWM15883.1 | -
rxn01521_c0: 2'-Deoxyuridine 5'-monophosphate phosphohydrolase | H2O + dUMP => Deoxyuridine + Phosphate | cytosol | 3.1.3.5 | PWM20331.1 | -
rxn01520_c0: 5,10-Methylenetetrahydrofolate:dUMP C-methyltransferase | 5-10-Methylenetetrahydrofolate + dUMP => dTMP + Dihydrofolate | cytosol | 2.1.1.45 | PWM13221.1 | -
rxn01145_c0: Thymidylate 5'-phosphohydrolase | dTMP + H2O => Thymidine + Phosphate | cytosol | 3.1.3.35, 3.1.3.5 | PWM20331.1 | -
rxn05289_c0: NADPH:oxidized-thioredoxin oxidoreductase | NADPH + H+ + trdox <=> NADP + trdrd | cytosol | 1.6.4.5, 1.8.1.9 | PWM13529.1 | -
rxn05236_c0: 2'-Deoxyuridine 5'-triphosphate:oxydized-thioredoxin 2'-oxidoreductase | UTP + trdrd => dUTP + H2O + trdox | cytosol | 1.17.4.2 | PWM22203.1 or PWM13812.1 | -
rxn01519_c0: dUTP nucleotidohydrolase | H2O + dUTP => PPi + 2 H+ + dUMP | cytosol | 3.6.1.19, 3.6.1.23 | PWM13530.1 | -
rxn01219_c0: ATP:dCMP phosphotransferase | dCMP + ATP + H+ <=> dCDP + ADP | cytosol | 2.7.4.14, 2.7.4.25 | PWM13584.1 or PWM20043.1 | -
rxn01218_c0: 2'-Deoxycytidine 5'-monophosphate phosphohydrolase | H2O + dCMP => Deoxycytidine + Phosphate | cytosol | 3.1.3.-, 3.1.3.5 | PWM20331.1 | -
rxn01465_c0: (S)-Dihydroorotate amidohydrolase | S-Dihydroorotate + H2O <=> N-Carbamoyl-L-aspartate + H+ | cytosol | 3.5.2.3 | PWM13569.1 | -
rxn00363_c0: Cytidine-5'-monophosphate phosphohydrolase | H2O + CMP => Cytidine + Phosphate | cytosol | 3.1.3.5, 3.1.3.91 | PWM20331.1 | -
rxn00711_c0: UMP:diphosphate phospho-alpha-D-ribosyltransferase | Uracil + PRPP => PPi + H+ + UMP | cytosol | 2.4.2.9 | PWM13571.1 | -
rxn00708_c0: Uridine 5'-monophosphate phosphohydrolase | H2O + UMP => Uridine + Phosphate | cytosol | 3.1.3.5 | PWM20331.1 | -
rxn00119_c0: ATP:UMP phosphotransferase | ATP + H+ + UMP <=> ADP + UDP | cytosol | 2.7.4.14, 2.7.4.22, 2.7.4.4 | PWM13598.1 | -
rxn01018_c0: Carbamoyl-phosphate:L-aspartate carbamoyltransferase | L-Aspartate + Carbamoylphosphate => Phosphate + H+ + N-Carbamoyl-L-aspartate | cytosol | 2.1.3.2 | PWM13570.1 | -
rxn01361_c0: (S)-dihydroorotate:NAD+ oxidoreductase | NAD + S-Dihydroorotate <=> NADH + H+ + Orotate | cytosol | 1.3.1.14, 1.3.3.2 | PWM13779.1 or PWM13568.1 | -
rxn01362_c0: Orotidine-5'-phosphate:diphosphate phospho-alpha-D-ribosyl-transferase | Orotate + PRPP => PPi + H+ + Orotidylic acid | cytosol | 2.4.2.10 | PWM22169.1 | -
rxn00710_c0: orotidine-5'-phosphate carboxy-lyase (UMP-forming) | Orotidylic acid + H+ => CO2 + UMP | cytosol | 4.1.1.23 | PWM13567.1 | -
rxn00117_c0: ATP:UDP phosphotransferase | ATP + UDP => ADP + UTP | cytosol | 2.7.4.6 | - | -
rxn00412_c0: UTP:L-glutamine amido-ligase (ADP-forming) | H2O + ATP + L-Glutamine + UTP => ADP + Phosphate + L-Glutamate + CTP + 2 H+ | cytosol | 6.3.4.2 | PWM13297.1 | -
rxn00410_c0: UTP:ammonia ligase(ADP-forming) | ATP + NH3 + UTP => ADP + Phosphate + CTP + 2 H+ | cytosol | 6.3.4.2 | PWM13297.1 | -